A KEGG organism pathway
Organism: Nitratidesulfovibrio vulgaris RCH1 (Prokaryotes > Bacteria > Thermodesulfobacteriota > Nitratidesulfovibrio)
Derived from the reference map by orthology, which does not show that the pathway is active here.

[Reactions]
L-Tyrosine <=> 3-(4-Hydroxyphenyl)pyruvate. L-Tyrosine + 2-Oxoglutarate <=> 3-(4-Hydroxyphenyl)pyruvate + L-Glutamate (R00734, EC 2.6.1.1, 2.6.1.9). Catalysed by aspartate aminotransferase: Deval_2979; histidinol-phosphate aminotransferase: Deval_0949; aspartate aminotransferase: Deval_0773.
Prephenate => 3-(4-Hydroxyphenyl)pyruvate. Prephenate + NAD+ <=> 3-(4-Hydroxyphenyl)pyruvate + CO2 + NADH + H+ (R01728, EC 1.3.1.12). Catalysed by prephenate dehydrogenase: Deval_0425.

The pathway described above: Novobiocin biosynthesis - Nitratidesulfovibrio vulgaris RCH1
KEGG pathway dvg00401
Class: Metabolism > Biosynthesis of other secondary metabolites
